A KEGG organism pathway
Organism: Piliocolobus tephrosceles (Ugandan red Colobus) (Eukaryotes > Animals > Mammals > Primates) (part 5 of 14)
Derived from the reference map by orthology, which does not show that the pathway is active here.

Reaction sequence 53:
Step 3: 1-Phosphatidyl-D-myo-inositol 4,5-bisphosphate <=> D-myo-Inositol 1,4,5-trisphosphate. 1-Phosphatidyl-D-myo-inositol 4,5-bisphosphate + H2O <=> D-myo-Inositol 1,4,5-trisphosphate + 1,2-Diacyl-sn-glycerol (R03435, EC 3.1.4.11). Catalysed by phosphatidylinositol phospholipase C, gamma-1: PLCG1 (111553217); phosphatidylinositol phospholipase C, delta: PLCD1 (111523216), PLCD3 (111525806), PLCD4 (111548658); phosphatidylinositol phospholipase C, beta: PLCB3 (111522292), PLCB2 (111524236), PLCB4 (111546451), PLCB1 (111546452); phosphatidylinositol phospholipase C, gamma-2: PLCG2 (111552578); phosphatidylinositol phospholipase C, epsilon: PLCE1 (111552185); phosphatidylinositol phospholipase C, zeta: PLCZ1 (111552093); phosphatidylinositol phospholipase C, eta: PLCH1 (111526534), PLCH2 (111544581).
Step 4: D-myo-Inositol 1,4,5-trisphosphate <=> 1D-myo-Inositol 1,3,4,5-tetrakisphosphate. ATP + D-myo-Inositol 1,4,5-trisphosphate <=> ADP + 1D-myo-Inositol 1,3,4,5-tetrakisphosphate (R03433, EC 2.7.1.127). Catalysed by 1D-myo-inositol-triphosphate 3-kinase: ITPKA (111531134), ITPKB (111537069), ITPKC (111553969).

Reaction sequence 54:
Step 1: 1D-myo-Inositol 1,3,4,5-tetrakisphosphate <=> 1D-myo-Inositol 1,3,4-trisphosphate. 1D-myo-Inositol 1,3,4,5-tetrakisphosphate + H2O <=> 1D-myo-Inositol 1,3,4-trisphosphate + Orthophosphate (R03430, EC 3.1.3.56). Catalysed by inositol polyphosphate 5-phosphatase INPP5A: INPP5A (111522049); inositol polyphosphate 5-phosphatase INPP5J/K: INPP5J (111521819), INPP5K (111530640).
Step 2: 1D-myo-Inositol 1,3,4-trisphosphate <=> D-myo-Inositol 3,4-bisphosphate. 1D-myo-Inositol 1,3,4-trisphosphate + H2O <=> D-myo-Inositol 3,4-bisphosphate + Orthophosphate (R03427, EC 3.1.3.57). Catalysed by inositol polyphosphate 1-phosphatase: INPP1 (111546263).
Step 3: D-myo-Inositol 3,4-bisphosphate <=> 1D-myo-Inositol 3-phosphate. D-myo-Inositol 3,4-bisphosphate + H2O <=> 1D-myo-Inositol 3-phosphate + Orthophosphate (R04372, EC 3.1.3.66). Catalysed by inositol polyphosphate-4-phosphatase: INPP4A (111542207), INPP4B (111551909).
Step 4: 1D-myo-Inositol 3-phosphate <=> myo-Inositol. 1D-myo-Inositol 3-phosphate + H2O <=> myo-Inositol + Orthophosphate (R01187, EC 3.1.3.25). Catalysed by myo-inositol-1(or 4)-monophosphatase: 111553142, IMPA2 (111553613).

Reaction sequence 55:
Step 1: [Protein]-L-serine <=> (Xyl)1 (Ser)1. UDP-D-xylose + [Protein]-L-serine <=> UDP + G00154 (R05925, EC 2.4.2.26). Catalysed by protein xylosyltransferase: XYLT1 (111524530), XYLT2 (111537569).
Step 2: (Xyl)1 (Ser)1 <=> (Gal)1 (Xyl)1 (Ser)1. UDP-D-galactose + G00154 <=> UDP + G00155 (R05926, EC 2.4.1.133). Catalysed by xylosylprotein 4-beta-galactosyltransferase: B4GALT7 (111521589), 111534967.
Step 3: (Gal)1 (Xyl)1 (Ser)1 <=> (Gal)2 (Xyl)1 (Ser)1. UDP-D-galactose + G00155 <=> UDP + G00156 (R05927, EC 2.4.1.134). Catalysed by galactosylxylosylprotein 3-beta-galactosyltransferase: B3GALT6 (111526850).
Step 4: (Gal)2 (Xyl)1 (Ser)1 <=> (Gal)2 (GlcA)1 (Xyl)1 (Ser)1. UDP-D-glucuronate + G00156 <=> UDP + G00157 (R05928, EC 2.4.1.135). Catalysed by galactosylgalactosylxylosylprotein 3-beta-glucuronosyltransferase 3: 111524301, 111532260.

Reaction sequence 56 (genes listed for only part of it):
Step 1: L-Histidine <=> Urocanate. L-Histidine <=> Urocanate + Ammonia (R01168, EC 4.3.1.3). Catalysed by histidine ammonia-lyase: HAL (111554967).
Step 2: Urocanate <=> 4-Imidazolone-5-propanoate. 4-Imidazolone-5-propanoate <=> Urocanate + H2O (R02914, EC 4.2.1.49). Catalysed by urocanate hydratase: UROC1 (111542325).
Step 3: 4-Imidazolone-5-propanoate <=> N-Formimino-L-glutamate. 4-Imidazolone-5-propanoate + H2O <=> N-Formimino-L-glutamate (R02288, EC 3.5.2.7). Catalysed by imidazolonepropionase: AMDHD1 (111538891).
Step 4: N-Formimino-L-glutamate <=> N-Formyl-L-glutamate. Reaction R02286. No gene is listed for this step.
Step 5: N-Formyl-L-glutamate <=> L-Glutamate. Reaction R00525. No gene is listed for this step.
  Alternative to steps 4-5: N-Formimino-L-glutamate <=> L-Glutamate. 5-Formiminotetrahydrofolate + L-Glutamate <=> Tetrahydrofolate + N-Formimino-L-glutamate (R02287, EC 2.1.2.5). Catalysed by glutamate formiminotransferase / formiminotetrahydrofolate cyclodeaminase: FTCD (111527935).

Reaction sequence 57:
Step 1: Glycine + Lipoylprotein <=> [Protein]-S8-aminomethyldihydrolipoyllysine + CO2 (R03425, EC 1.4.4.2). Catalysed by glycine cleavage system P protein (glycine dehydrogenase): GLDC (111543288).
Step 2: [Protein]-S8-aminomethyldihydrolipoyllysine + Tetrahydrofolate <=> Dihydrolipoylprotein + 5,10-Methylenetetrahydrofolate + Ammonia (R04125, EC 2.1.2.10). Catalysed by glycine cleavage system T protein (aminomethyltransferase): AMT (111555590).
Step 3: Dihydrolipoylprotein <=> Lipoylprotein. Dihydrolipoylprotein + NAD+ <=> Lipoylprotein + NADH + H+ (R03815, EC 1.8.1.4). Catalysed by dihydrolipoyl dehydrogenase: DLD.
Step 4: From the substrate of step 2: Glycine + Tetrahydrofolate <=> Ammonia + 5,10-Methylenetetrahydrofolate. Glycine + Tetrahydrofolate + NAD+ <=> 5,10-Methylenetetrahydrofolate + Ammonia + CO2 + NADH + H+ (R01221, EC 1.4.1.27). Catalysed by glycine cleavage system P protein (glycine dehydrogenase): GLDC; dihydrolipoyl dehydrogenase: DLD; glycine cleavage system T protein (aminomethyltransferase): AMT; glycine cleavage system H protein: GCSH (111552550).

Reaction sequence 58:
Step 1: D-Galactose <=> alpha-D-Galactose (R10619, EC 5.1.3.3). Catalysed by aldose 1-epimerase: GALM (111545364).
Step 2: alpha-D-Galactose <=> alpha-D-Galactose 1-phosphate. ATP + alpha-D-Galactose <=> ADP + alpha-D-Galactose 1-phosphate (R01092, EC 2.7.1.6). Catalysed by galactokinase: GALK1 (111542415).
Step 3: alpha-D-Galactose 1-phosphate + UDP-glucose <=> UDP-alpha-D-galactose + D-Glucose 1-phosphate. UDP-glucose + alpha-D-Galactose 1-phosphate <=> D-Glucose 1-phosphate + UDP-alpha-D-galactose (R00955, EC 2.7.7.12). Catalysed by UDPglucose--hexose-1-phosphate uridylyltransferase: GALT (111536783).
Step 4: UDP-alpha-D-galactose <=> UDP-glucose. UDP-glucose <=> UDP-alpha-D-galactose (R00291, EC 5.1.3.2). Catalysed by UDP-glucose 4-epimerase: GALE (111547695).

Reaction sequence 59:
Step 1: N-Acylsphingosine <=> Galactosylceramide. UDP-alpha-D-galactose + N-Acylsphingosine <=> UDP + Galactosylceramide (R01500, EC 2.4.1.47). Catalysed by ceramide galactosyltransferase: UGT8 (111547934).
Step 2: Galactosylceramide <=> Sulfatide. 3'-Phosphoadenylyl sulfate + Galactosylceramide <=> Adenosine 3',5'-bisphosphate + Sulfatide (R04017, EC 2.8.2.11). Catalysed by galactosylceramide sulfotransferase: GAL3ST1 (111521836).
Step 3: New starting compound: 1-Alkyl-2-acylglycerol <=> Galactosyl-1-alkyl-2-acylglycerol. 1-Alkyl-2-acylglycerol + UDP-alpha-D-galactose <=> Galactosyl-1-alkyl-2-acylglycerol + UDP (R10804, EC 2.4.1.47). Catalysed by ceramide galactosyltransferase: UGT8.
Step 4: Galactosyl-1-alkyl-2-acylglycerol <=> Seminolipid. 3'-Phosphoadenylyl sulfate + Galactosyl-1-alkyl-2-acylglycerol <=> Adenosine 3',5'-bisphosphate + Seminolipid (R10805, EC 2.8.2.11). Catalysed by galactosylceramide sulfotransferase: GAL3ST1.

Reaction sequence 60 (genes listed for only part of it):
Step 1: Dermatan sulfate <=> (GalNAc)2 (GlcA)1 (LIdoA)1 (S)3. Reaction R07820. No gene is listed for this step.
Step 2: (GalNAc)2 (GlcA)1 (LIdoA)1 (S)3 <=> (GalNAc)2 (GlcA)1 (LIdoA)1 (S)2. G13041 + H2O <=> G13042 + Sulfate (R07821, EC 3.1.6.13). Catalysed by iduronate 2-sulfatase: IDS.
Step 3: (GalNAc)2 (GlcA)1 (LIdoA)1 (S)2 <=> (GalNAc)2 (GlcA)1 (S)2. G13042 + H2O <=> G12336 + L-Iduronic acid (R07822, EC 3.2.1.76). Catalysed by L-iduronidase: IDUA.
Step 4: (GalNAc)2 (GlcA)1 (S)2 <=> (GalNAc)2 (GlcA)1 (S)1. G12336 + H2O <=> G13043 + Sulfate (R07823, EC 3.1.6.12). Catalysed by arylsulfatase B: ARSB (111544427).
Step 5: (GalNAc)2 (GlcA)1 (S)1 <=> DWA-2. G13043 + H2O <=> DWA-2 + N-Acetylgalactosamine (R07824, EC 3.2.1.35). Catalysed by hyaluronoglucosaminidase: 111550204, SPAM1 (111550228), HYAL4 (111550243), HYAL3 (111555346), HYAL1 (111555348), HYAL2 (111555415).

Reaction sequence 61:
Step 1: Acetyl-CoA <=> Malonyl-CoA. ATP + Acetyl-CoA + HCO3- <=> ADP + Orthophosphate + Malonyl-CoA (R00742, EC 6.4.1.2). Catalysed by acetyl-CoA carboxylase / biotin carboxylase 2: ACACB (111538813); acetyl-CoA carboxylase / biotin carboxylase 1: ACACA (111537683).
Step 2: Malonyl-CoA <=> Malonyl-[acyl-carrier protein]. Malonyl-CoA + Acyl-carrier protein <=> CoA + Malonyl-[acyl-carrier protein] (R01626, EC 2.3.1.39, 2.3.1.85). Catalysed by [acyl-carrier-protein] S-malonyltransferase: MCAT (111549092); fatty acid synthase, animal type: FASN.
Step 3: From the substrate of step 1: Acetyl-CoA <=> Acetyl-[acyl-carrier protein]. Acetyl-CoA + Acyl-carrier protein <=> CoA + Acetyl-[acyl-carrier protein] (R01624, EC 2.3.1.85). Catalysed by fatty acid synthase, animal type: FASN.
Step 4: Acetyl-[acyl-carrier protein] + Malonyl-[acyl-carrier protein] <=> Acetoacetyl-[acp]. Reaction R04355 (FASN, OXSM), as in step 1 of reaction sequence 1.

Reaction sequence 62:
Step 1: sn-Glycerol 3-phosphate <=> 1-Acyl-sn-glycerol 3-phosphate. sn-Glycerol 3-phosphate + Acyl-CoA <=> 1-Acyl-sn-glycerol 3-phosphate + CoA (R00851, EC 2.3.1.15). Catalysed by glycerol-3-phosphate O-acyltransferase 1/2: GPAM (111538898), GPAT2 (111542255); glycerol-3-phosphate O-acyltransferase 3/4: GPAT4 (111544100), GPAT3 (111549368).
Step 2: 1-Acyl-sn-glycerol 3-phosphate <=> Phosphatidate. Phosphatidate + CoA <=> 1-Acyl-sn-glycerol 3-phosphate + Acyl-CoA (R02241, EC 2.3.1.51). Catalysed by lysophosphatidate acyltransferase: AGPAT1 (111528960), AGPAT2 (111553058); lysocardiolipin and lysophospholipid acyltransferase: LCLAT1 (111546032); lysophospholipid acyltransferase 1/2: MBOAT2 (111531686), MBOAT1 (111541116); lysophosphatidic acid acyltransferase / lysophosphatidylinositol acyltransferase: AGPAT3 (111526604), AGPAT4 (111550307); lysophosphatidiate acyltransferase: AGPAT5 (111547378).
Step 3: Phosphatidate <=> 1,2-Diacyl-sn-glycerol. Phosphatidate + H2O <=> 1,2-Diacyl-sn-glycerol + Orthophosphate (R02239, EC 3.1.3.4). Catalysed by phospholipid phosphatase: PLPP3 (111523286), PLPP2 (111528880), 111533512, PLPP1 (111541632); phosphatidate phosphatase LPIN: LPIN1 (111532065), LPIN3 (111553270), LPIN2 (111553515).
Step 4: 1,2-Diacyl-sn-glycerol <=> Triacylglycerol. Triacylglycerol + CoA <=> 1,2-Diacyl-sn-glycerol + Acyl-CoA (R02251, EC 2.3.1.20). Catalysed by diacylglycerol O-acyltransferase 1: DGAT1 (111523542); diacylglycerol O-acyltransferase 2: DGAT2 (111540820); 2-acylglycerol O-acyltransferase 3: MOGAT3 (111527907).

Reaction sequence 63:
Step 1: D-Fructose 6-phosphate <=> D-Glucosamine 6-phosphate. L-Glutamine + D-Fructose 6-phosphate <=> L-Glutamate + D-Glucosamine 6-phosphate (R00768, EC 2.6.1.16). Catalysed by glutamine---fructose-6-phosphate transaminase (isomerizing): GFPT2 (111528512), 111532112, GFPT1 (111550528).
Step 2: D-Glucosamine 6-phosphate <=> N-Acetyl-D-glucosamine 6-phosphate. Acetyl-CoA + D-Glucosamine 6-phosphate <=> CoA + N-Acetyl-D-glucosamine 6-phosphate (R02058, EC 2.3.1.4). Catalysed by glucosamine-phosphate N-acetyltransferase: GNPNAT1 (111549446).
Step 3: N-Acetyl-D-glucosamine 6-phosphate <=> N-Acetyl-alpha-D-glucosamine 1-phosphate (R08193, EC 5.4.2.3). Catalysed by phosphoacetylglucosamine mutase: PGM3 (111538032).
Step 4: N-Acetyl-alpha-D-glucosamine 1-phosphate <=> UDP-N-acetyl-alpha-D-glucosamine. UTP + N-Acetyl-alpha-D-glucosamine 1-phosphate <=> Diphosphate + UDP-N-acetyl-alpha-D-glucosamine (R00416, EC 2.7.7.23). Catalysed by UDP-N-acetylglucosamine/UDP-N-acetylgalactosamine diphosphorylase: UAP1 (111525041), UAP1L1 (111553039).

Reaction sequence 64:
Step 1: C22970 <=> C22971. C22970 + H2O <=> C22971 + Hexadecanoic acid (R13398, EC 3.-.-.-). Catalysed by GPI inositol-deacylase: PGAP1 (111546534).
Step 2: C22971 <=> C22963. C22971 + H2O <=> C22963 + Ethanolamine phosphate (R13399, EC 3.1.-.-). Catalysed by ethanolamine phosphate phosphodiesterase: MPPE1 (111553604).
Step 3: C22963 <=> C22964. C22963 + H2O <=> C22964 + Unsaturated fatty acid (R13394, EC 3.1.1.-). Catalysed by post-GPI attachment to proteins factor 3: PGAP3 (111537466).
Step 4: C22964 <=> C22965. C22964 + Stearoyl-CoA <=> C22965 + CoA (R13396, EC 2.3.1.-). Catalysed by post-GPI attachment to proteins factor 2: PGAP2 (111540909).

Reaction sequence 65:
Step 1: 3-Phospho-D-glycerate <=> 3-Phosphonooxypyruvate. 3-Phospho-D-glycerate + NAD+ <=> 3-Phosphonooxypyruvate + NADH + H+ (R01513, EC 1.1.1.95). Catalysed by D-3-phosphoglycerate dehydrogenase / 2-oxoglutarate reductase: 111543511, PHGDH (111549559).
Step 2: 3-Phosphonooxypyruvate <=> O-Phospho-L-serine. O-Phospho-L-serine + 2-Oxoglutarate <=> 3-Phosphonooxypyruvate + L-Glutamate (R04173, EC 2.6.1.52). Catalysed by phosphoserine aminotransferase: PSAT1 (111543376).
Step 3: O-Phospho-L-serine <=> L-Serine. O-Phospho-L-serine + H2O <=> L-Serine + Orthophosphate (R00582, EC 3.1.3.3). Catalysed by phosphoserine phosphatase: PSPH (111528015).

Reaction sequence 66:
Step 1: L-Glutamate <=> 4-Aminobutanoate. L-Glutamate <=> 4-Aminobutanoate + CO2 (R00261, EC 4.1.1.15). Catalysed by glutamate decarboxylase: GAD2 (111528168).
Step 2: 4-Aminobutanoate <=> Succinate semialdehyde. 4-Aminobutanoate + 2-Oxoglutarate <=> Succinate semialdehyde + L-Glutamate (R01648, EC 2.6.1.19). Catalysed by 4-aminobutyrate aminotransferase / (S)-3-amino-2-methylpropionate transaminase: ABAT (111551719).
Step 3: Succinate semialdehyde <=> Succinate. Succinate semialdehyde + NAD+ + H2O <=> Succinate + NADH + H+ (R00713, EC 1.2.1.24). Catalysed by succinate-semialdehyde dehydrogenase: ALDH5A1 (111541102).

Reaction sequence 67:
Step 1: Dimethylallyl diphosphate + Isopentenyl diphosphate <=> Geranyl diphosphate. Dimethylallyl diphosphate + Isopentenyl diphosphate <=> Diphosphate + Geranyl diphosphate (R01658, EC 2.5.1.1). Catalysed by farnesyl diphosphate synthase: FDPS (111543763); geranylgeranyl diphosphate synthase, type III: GGPS1 (111545248).
Step 2: Geranyl diphosphate + Isopentenyl diphosphate <=> trans,trans-Farnesyl diphosphate. Geranyl diphosphate + Isopentenyl diphosphate <=> Diphosphate + trans,trans-Farnesyl diphosphate (R02003, EC 2.5.1.10). Catalysed by farnesyl diphosphate synthase: FDPS; geranylgeranyl diphosphate synthase, type III: GGPS1.
Step 3: trans,trans-Farnesyl diphosphate + Isopentenyl diphosphate <=> Geranylgeranyl diphosphate. trans,trans-Farnesyl diphosphate + Isopentenyl diphosphate <=> Diphosphate + Geranylgeranyl diphosphate (R02061, EC 2.5.1.29). Catalysed by geranylgeranyl diphosphate synthase, type III: GGPS1.

Reaction sequence 68:
Step 1: 1D-myo-Inositol 1,3,4-trisphosphate <=> 1D-myo-Inositol 1,3,4,6-tetrakisphosphate. ATP + 1D-myo-Inositol 1,3,4-trisphosphate <=> ADP + 1D-myo-Inositol 1,3,4,6-tetrakisphosphate (R03429, EC 2.7.1.159). Catalysed by inositol-1,3,4-trisphosphate 5/6-kinase / inositol-tetrakisphosphate 1-kinase: ITPK1 (111538240).
Step 2: 1D-myo-Inositol 1,3,4,6-tetrakisphosphate <=> 1D-myo-Inositol 1,3,4,5,6-pentakisphosphate. ATP + 1D-myo-Inositol 1,3,4,6-tetrakisphosphate <=> ADP + 1D-myo-Inositol 1,3,4,5,6-pentakisphosphate (R03478, EC 2.7.1.140). Catalysed by inositol-polyphosphate multikinase: IPMK (111521921), 116418853.
Step 3: 1D-myo-Inositol 1,3,4,5,6-pentakisphosphate <=> Phytic acid. Phytic acid + ADP <=> 1D-myo-Inositol 1,3,4,5,6-pentakisphosphate + ATP (R05202, EC 2.7.1.158). Catalysed by inositol-pentakisphosphate 2-kinase: IPPK (111523310).

Reaction sequence 69:
Step 1: (Gal)2 (GlcA)1 (Xyl)1 (Ser)1 <=> (Gal)2 (GalNAc)1 (GlcA)1 (Xyl)1 (Ser)1. UDP-N-acetyl-D-galactosamine + G00157 <=> UDP + G00158 (R05929, EC 2.4.1.174). Catalysed by chondroitin sulfate N-acetylgalactosaminyltransferase 1/2: CSGALNACT2 (111531316), CSGALNACT1 (111545662).
Step 2: (Gal)2 (GalNAc)1 (GlcA)1 (Xyl)1 (Ser)1 <=> (Gal)2 (GalNAc)1 (GlcA)2 (Xyl)1 (Ser)1. UDP-D-glucuronate + G00158 <=> UDP + G00159 (R05931, EC 2.4.1.226). Catalysed by chondroitin polymerizing factor: CHPF (111549010); chondroitin polymerizing factor 2: CHPF2 (111551421); chondroitin sulfate synthase: CHSY1 (111527353), CHSY3 (111529846).
Step 3: (Gal)2 (GalNAc)1 (GlcA)2 (Xyl)1 (Ser)1 <=> (Gal)2 (GalNAc)2 (GlcA)2 (Xyl)1 (Ser)1. UDP-N-acetyl-D-galactosamine + G00159 <=> UDP + G00160 (R05932, EC 2.4.1.175). Catalysed by chondroitin polymerizing factor: CHPF; chondroitin sulfate synthase: CHSY1, CHSY3.

Reaction sequence 70:
Step 1: (Gal)2 (GlcA)1 (Xyl)1 (Ser)1 <=> (Gal)2 (GlcA)1 (GlcNAc)1 (Xyl)1 (Ser)1. UDP-N-acetyl-D-glucosamine + G00157 <=> UDP + G00162 (R05930, EC 2.4.1.223). Catalysed by alpha-1,4-N-acetylglucosaminyltransferase EXTL2: EXTL2 (111525765); alpha-1,4-N-acetylglucosaminyltransferase EXTL3: EXTL3 (111545749).
Step 2: (Gal)2 (GlcA)1 (GlcNAc)1 (Xyl)1 (Ser)1 <=> (Gal)2 (GlcA)2 (GlcNAc)1 (Xyl)1 (Ser)1. UDP-D-glucuronate + G00162 <=> UDP + G00163 (R05935, EC 2.4.1.225). Catalysed by glucuronyl/N-acetylglucosaminyl transferase EXT1: EXT1 (111551020); glucuronyl/N-acetylglucosaminyl transferase EXT2: EXT2 (111544934).
Step 3: (Gal)2 (GlcA)2 (GlcNAc)1 (Xyl)1 (Ser)1 <=> (Gal)2 (GlcA)2 (GlcNAc)2 (Xyl)1 (Ser)1. UDP-N-acetyl-D-glucosamine + G00163 <=> UDP + G00164 (R05936, EC 2.4.1.224). Catalysed by alpha-1,4-N-acetylglucosaminyltransferase EXTL1: EXTL1 (111547509); alpha-1,4-N-acetylglucosaminyltransferase EXTL3: EXTL3.

Reaction sequence 71:
Step 1: L-Arginine <=> Guanidinoacetate. L-Arginine + Glycine <=> L-Ornithine + Guanidinoacetate (R00565, EC 2.1.4.1). Catalysed by glycine amidinotransferase: GATM (111552758).
Step 2: Guanidinoacetate <=> Creatine. S-Adenosyl-L-methionine + Guanidinoacetate <=> S-Adenosyl-L-homocysteine + Creatine (R01883, EC 2.1.1.2). Catalysed by guanidinoacetate N-methyltransferase: GAMT (111526807).
Step 3: Creatine <=> Phosphocreatine. ATP + Creatine <=> ADP + Phosphocreatine (R01881, EC 2.7.3.2). Catalysed by creatine kinase: 111529168, CKB (111533526), CKMT2 (111544446), 113219834; creatine kinase M-type: CKM (111520015).
Step 4: Phosphocreatine <=> Creatinine. Phosphocreatine <=> Creatinine + Orthophosphate (R07420). Non-enzymatic.

Reaction sequence 72:
Step 1: Cholic acid <=> Choloyl-CoA. ATP + Cholic acid + CoA <=> AMP + Diphosphate + Choloyl-CoA (R02794, EC 6.2.1.7). Catalysed by solute carrier family 27 (fatty acid transporter), member 5: SLC27A5 (111530345).
Step 2: Choloyl-CoA <=> Taurocholate. Choloyl-CoA + Taurine <=> CoA + Taurocholate (R03720, EC 2.3.1.65). Catalysed by bile acid-CoA:amino acid N-acyltransferase: BAAT (111536312).
Step 3: From the product of step 1: Choloyl-CoA <=> Glycocholate. Choloyl-CoA + Glycine <=> CoA + Glycocholate (R03718, EC 2.3.1.65). Catalysed by bile acid-CoA:amino acid N-acyltransferase: BAAT.

Reaction sequence 73:
Step 1: L-Glutamate <=> L-Glutamyl 5-phosphate. ATP + L-Glutamate <=> ADP + L-Glutamyl 5-phosphate (R00239, EC 2.7.2.11). Catalysed by delta-1-pyrroline-5-carboxylate synthetase: ALDH18A1 (111538731).
Step 2: L-Glutamyl 5-phosphate <=> L-Glutamate 5-semialdehyde. L-Glutamate 5-semialdehyde + Orthophosphate + NADP+ <=> L-Glutamyl 5-phosphate + NADPH + H+ (R03313, EC 1.2.1.41). Catalysed by delta-1-pyrroline-5-carboxylate synthetase: ALDH18A1.
Step 3: L-Glutamate 5-semialdehyde <=> (S)-1-Pyrroline-5-carboxylate. L-Glutamate 5-semialdehyde <=> (S)-1-Pyrroline-5-carboxylate + H2O (R03314). Non-enzymatic.
Step 4: (S)-1-Pyrroline-5-carboxylate <=> L-Proline. L-Proline + NADP+ <=> (S)-1-Pyrroline-5-carboxylate + NADPH + H+ (R01251, EC 1.5.1.2). Catalysed by pyrroline-5-carboxylate reductase: PYCR3 (111534915), PYCR2 (111537080), PYCR1 (111542283).

Reaction sequence 74:
Step 1: Triacylglycerol <=> 1,2-Diacyl-sn-glycerol. Triacylglycerol + H2O <=> 1,2-Diacyl-sn-glycerol + Fatty acid (R02250, EC 3.1.1.3). Catalysed by bile salt-stimulated lipase: CEL (111523974); patatin-like phospholipase domain-containing protein 3: PNPLA3 (111549125); pancreatic triacylglycerol lipase: PNLIP (111550761); pancreatic lipase-related protein 1: PNLIPRP1 (111550792); pancreatic lipase-related protein 2: 111550759; pancreatic lipase-related protein 3: PNLIPRP3 (111550805); gastric triacylglycerol lipase: LIPF (111551315); patatin-like phospholipase domain-containing protein 2: PNPLA2 (111520551); hepatic triacylglycerol lipase: LIPC (111553675); endothelial lipase: LIPG (111539578).
Step 2: 1,2-Diacyl-sn-glycerol <=> 1-Acylglycerol. 1,2-Diacyl-sn-glycerol + H2O <=> 1-Acylglycerol + Fatty acid (R02687, EC 3.1.1.3). Catalysed by bile salt-stimulated lipase: CEL; patatin-like phospholipase domain-containing protein 3: PNPLA3; pancreatic triacylglycerol lipase: PNLIP; pancreatic lipase-related protein 1: PNLIPRP1; pancreatic lipase-related protein 2: 111550759; pancreatic lipase-related protein 3: PNLIPRP3; gastric triacylglycerol lipase: LIPF; patatin-like phospholipase domain-containing protein 2: PNPLA2; hepatic triacylglycerol lipase: LIPC; endothelial lipase: LIPG.
Step 3: 1-Acylglycerol <=> Glycerol. 1-Acylglycerol + H2O <=> Glycerol + Fatty acid (R01351, EC 3.1.1.23). Catalysed by acylglycerol lipase: MGLL (111544847); abhydrolase domain-containing protein 16A: ABHD16A (111523922).

Reaction sequence 75:
Step 1: alpha-D-Glucose <=> alpha-D-Glucose 6-phosphate. Reaction R01786 (HK3, HK2, HKDC1, HK1, GCK), as in step 1 of reaction sequence 8.
Step 2: alpha-D-Glucose 6-phosphate <=> D-Glucose 1-phosphate. D-Glucose 1-phosphate <=> alpha-D-Glucose 6-phosphate (R00959, EC 5.4.2.2). Catalysed by phosphoglucomutase: PGM1 (111541435); phosphoglucomutase / phosphopentomutase: PGM2 (111550857).
Step 3: D-Glucose 1-phosphate <=> UDP-glucose. UTP + D-Glucose 1-phosphate <=> Diphosphate + UDP-glucose (R00289, EC 2.7.7.9). Catalysed by UTP--glucose-1-phosphate uridylyltransferase: UGP2 (111550543).

Reaction sequence 76:
Step 1: Choline <=> Betaine aldehyde. Choline + Acceptor <=> Betaine aldehyde + Reduced acceptor (R01025, EC 1.1.99.1). Catalysed by choline dehydrogenase: CHDH (111524371).
Step 2: Betaine aldehyde <=> Betaine. Betaine aldehyde + NAD+ + H2O <=> Betaine + NADH + 2 H+ (R02565, EC 1.2.1.8). Catalysed by aldehyde dehydrogenase family 7 member A1: ALDH7A1. Alternatively: Betaine aldehyde + NADP+ + H2O <=> Betaine + NADPH + 2 H+ (R02566, EC 1.2.1.8). Catalysed by aldehyde dehydrogenase family 7 member A1: ALDH7A1.

Reaction sequence 77:
Step 1: Lactosylceramide <=> GM3. CMP-N-acetylneuraminate + Lactosylceramide <=> CMP + GM3 (R05937, EC 2.4.3.9). Catalysed by lactosylceramide alpha-2,3-sialyltransferase (sialyltransferase 9): ST3GAL5 (111551103).
Step 2: GM3 <=> GD3. CMP-N-acetylneuraminate + GM3 <=> CMP + GD3 (R05940, EC 2.4.3.8). Catalysed by alpha-N-acetylneuraminate alpha-2,8-sialyltransferase (sialyltransferase 8A): ST8SIA1 (111540637).
Step 3: GD3 <=> GT3. CMP-N-acetylneuraminate + GD3 <=> CMP + GT3 (R05947, EC 2.4.3.8). Catalysed by alpha-N-acetyl-neuraminate alpha-2,8-sialyltransferase (sialyltransferase 8E): ST8SIA5 (111539588); alpha-N-acetylneuraminate alpha-2,8-sialyltransferase (sialyltransferase 8A): ST8SIA1.

Reaction sequence 78:
Step 1: Choline <=> Choline phosphate. ATP + Choline <=> ADP + Choline phosphate (R01021, EC 2.7.1.32). Catalysed by choline/ethanolamine kinase: CHKA (111522455), CHKB (111548872).
Step 2: Choline phosphate <=> CDP-choline. CTP + Choline phosphate <=> Diphosphate + CDP-choline (R01890, EC 2.7.7.15). Catalysed by choline-phosphate cytidylyltransferase: PCYT1B (111536273), PCYT1A (111544344).
Step 3: CDP-choline <=> Phosphatidylcholine. CDP-choline + 1,2-Diacyl-sn-glycerol <=> CMP + Phosphatidylcholine (R01321, EC 2.7.8.2). Catalysed by diacylglycerol cholinephosphotransferase: CHPT1 (111522939); choline/ethanolamine phosphotransferase: CEPT1 (111555995).

Reaction sequence 79:
Step 1: Phosphatidylethanolamine <=> Phosphatidyl-N-methylethanolamine. S-Adenosyl-L-methionine + Phosphatidylethanolamine <=> S-Adenosyl-L-homocysteine + Phosphatidyl-N-methylethanolamine (R02056, EC 2.1.1.17). Catalysed by phosphatidylethanolamine/phosphatidyl-N-methylethanolamine N-methyltransferase: PEMT (111526169).
Step 2: Phosphatidyl-N-methylethanolamine <=> Phosphatidyl-N-dimethylethanolamine. S-Adenosyl-L-methionine + Phosphatidyl-N-methylethanolamine <=> S-Adenosyl-L-homocysteine + Phosphatidyl-N-dimethylethanolamine (R03424, EC 2.1.1.71). Catalysed by phosphatidylethanolamine/phosphatidyl-N-methylethanolamine N-methyltransferase: PEMT.
Step 3: Phosphatidyl-N-dimethylethanolamine <=> Phosphatidylcholine. S-Adenosyl-L-methionine + Phosphatidyl-N-dimethylethanolamine <=> S-Adenosyl-L-homocysteine + Phosphatidylcholine (R01320, EC 2.1.1.71). Catalysed by phosphatidylethanolamine/phosphatidyl-N-methylethanolamine N-methyltransferase: PEMT.

Reaction sequence 80:
Step 1: Ethanolamine <=> Ethanolamine phosphate. ATP + Ethanolamine <=> ADP + Ethanolamine phosphate (R01468, EC 2.7.1.82). Catalysed by ethanolamine kinase: ETNK2 (111522771), ETNK1 (111540634); choline/ethanolamine kinase: CHKA, CHKB.
Step 2: Ethanolamine phosphate <=> CDP-ethanolamine. CTP + Ethanolamine phosphate <=> Diphosphate + CDP-ethanolamine (R02038, EC 2.7.7.14). Catalysed by ethanolamine-phosphate cytidylyltransferase: PCYT2 (111542288).
Step 3: CDP-ethanolamine <=> Phosphatidylethanolamine. CDP-ethanolamine + 1,2-Diacyl-sn-glycerol <=> CMP + Phosphatidylethanolamine (R02057, EC 2.7.8.1). Catalysed by ethanolaminephosphotransferase: SELENOI (111554463); choline/ethanolamine phosphotransferase: CEPT1.

Reaction sequence 81 (genes listed for only part of it):
Step 1: D-Glucose 1-phosphate <=> UDP-glucose. Reaction R00289 (UGP2), as in step 3 of reaction sequence 75.
Step 2: UDP-glucose <=> Amylose. UDP-glucose + Amylose <=> UDP + Amylose (R00292, EC 2.4.1.11). Catalysed by glycogen synthase: GYS1 (111520086), GYS2 (111540567); glycogenin: GYG2 (111531367), GYG1 (111544728).
Step 3: From the substrate of step 1: D-Glucose 1-phosphate <=> ADP-glucose. Reaction R00948. No gene is listed for this step.
Step 4: ADP-glucose <=> Amylose. Reaction R02421. No gene is listed for this step.
Step 5: Amylose <=> Starch (R02110, EC 2.4.1.18). Catalysed by 1,4-alpha-glucan branching enzyme: GBE1 (111545141).

Reaction sequence 82:
Step 1: Octanoyl-[acp] <=> [Glycine cleavage system H]-N6-octanoyl-L-lysine. Octanoyl-[acp] + Glycine cleavage system H <=> [Glycine cleavage system H]-N6-octanoyl-L-lysine + Acyl-carrier protein (R12428, EC 2.3.1.181). Catalysed by lipoyl(octanoyl) transferase 2: LIPT2 (111540847).
Step 2: [Glycine cleavage system H]-N6-octanoyl-L-lysine <=> Dihydrolipoylprotein. [Glycine cleavage system H]-N6-octanoyl-L-lysine + [Fe-S] cluster scaffold protein carrying a [4Fe-4S]2+ cluster + 2 S-Adenosyl-L-methionine + 2 Reduced [2Fe-2S] ferredoxin + 8 H+ <=> Dihydrolipoylprotein + [Fe-S] cluster scaffold protein + 2 Hydrogen sulfide + 4 Fe2+ + 2 L-Methionine + 2 5'-Deoxyadenosine + 2 Oxidized [2Fe-2S] ferredoxin (R12424, EC 2.8.1.8). Catalysed by lipoyl synthase: LIAS (111550898).
Step 3: Dihydrolipoylprotein <=> Enzyme N6-(dihydrolipoyl)lysine. Dihydrolipoylprotein + Lipoyl-carrier protein E2 <=> Glycine cleavage system H + Enzyme N6-(dihydrolipoyl)lysine (R12432, EC 2.3.1.204). Catalysed by lipoyltransferase 1: LIPT1 (111542197).

Reaction sequence 83:
Step 1: Betaine <=> N,N-Dimethylglycine. Betaine + L-Homocysteine <=> N,N-Dimethylglycine + L-Methionine (R02821, EC 2.1.1.5). Catalysed by betaine-homocysteine S-methyltransferase: BHMT (111544428).
Step 2: N,N-Dimethylglycine <=> Sarcosine. N,N-Dimethylglycine + Tetrahydrofolate + Electron-transferring flavoprotein <=> Sarcosine + 5,10-Methylenetetrahydrofolate + Reduced electron-transferring flavoprotein (R01565, EC 1.5.8.4). Catalysed by dimethylglycine dehydrogenase: DMGDH (111544504).
Step 3: Sarcosine <=> Glycine. Sarcosine + Tetrahydrofolate + Electron-transferring flavoprotein <=> Glycine + 5,10-Methylenetetrahydrofolate + Reduced electron-transferring flavoprotein (R00611, EC 1.5.8.3). Catalysed by sarcosine dehydrogenase: SARDH (111524002).

Reaction sequence 84:
Step 1: D-Mannose <=> D-Mannose 6-phosphate. ATP + D-Mannose <=> ADP + D-Mannose 6-phosphate (R01326, EC 2.7.1.1). Catalysed by hexokinase: HK3, HK2, HKDC1, HK1.
Step 2: D-Mannose 6-phosphate <=> D-Mannose 1-phosphate (R01818, EC 5.4.2.8). Catalysed by phosphomannomutase: PMM1 (111548951), PMM2 (111551665).
Step 3: D-Mannose 1-phosphate <=> GDP-mannose. GTP + D-Mannose 1-phosphate <=> Diphosphate + GDP-mannose (R00885, EC 2.7.7.13). Catalysed by mannose-1-phosphate guanylyltransferase: GMPPA (111548990), GMPPB (111555413).

Reaction sequence 85 (genes listed for only part of it):
Step 1: Putrescine <=> N-Acetylputrescine. Reaction R01156. No gene is listed for this step.
Step 2: N-Acetylputrescine <=> N4-Acetylaminobutanal. N-Acetylputrescine + H2O + Oxygen <=> N4-Acetylaminobutanal + Ammonia + Hydrogen peroxide (R04025, EC 1.4.3.4). Catalysed by monoamine oxidase: 111536409, MAOB (111536420).
Step 3: N4-Acetylaminobutanal <=> 4-Acetamidobutanoate. N4-Acetylaminobutanal + NAD+ + H2O <=> 4-Acetamidobutanoate + NADH + H+ (R05050, EC 1.2.1.3). Catalysed by aldehyde dehydrogenase (NAD+): ALDH3A2 (111528834), ALDH1B1 (111534992), ALDH2 (111537053); aldehyde dehydrogenase family 9 member A1: ALDH9A1 (111539280); aldehyde dehydrogenase family 7 member A1: ALDH7A1.
Step 4: 4-Acetamidobutanoate <=> 4-Aminobutanoate. Reaction R01987. No gene is listed for this step.

Reaction sequence 86:
Step 1: N-Acylsphingosine <=> Glucosylceramide. UDP-glucose + N-Acylsphingosine <=> UDP + Glucosylceramide (R01497, EC 2.4.1.80). Catalysed by ceramide glucosyltransferase: UGCG (111535638).
Step 2: Glucosylceramide <=> Lactosylceramide. Glucosylceramide + UDP-alpha-D-galactose <=> Lactosylceramide + UDP (R03354, EC 2.4.1.274). Catalysed by beta-1,4-galactosyltransferase 6: B4GALT6 (111539603); beta-1,4-galactosyltransferase 5: B4GALT5 (111521000).

Reaction sequence 87:
Step 1: L-Glutamate <=> gamma-L-Glutamyl-L-cysteine. ATP + L-Glutamate + L-Cysteine <=> ADP + Orthophosphate + gamma-L-Glutamyl-L-cysteine (R00894, EC 6.3.2.2). Catalysed by glutamate---cysteine ligase catalytic subunit: GCLC (111549755); glutamate---cysteine ligase regulatory subunit: GCLM (111555185).
Step 2: gamma-L-Glutamyl-L-cysteine <=> Glutathione. ATP + gamma-L-Glutamyl-L-cysteine + Glycine <=> ADP + Orthophosphate + Glutathione (R00497, EC 6.3.2.3). Catalysed by glutathione synthase: GSS (111548170).

This pathway is Metabolic pathways - Piliocolobus tephrosceles (Ugandan red Colobus).
KEGG pathway pteh01100
